One subsystem of Path2Models BMID000000140389, a genome-scale metabolic model of Brucella suis VBI22: 12 reactions and 16 genes.
The model assigns no subsystems; reactions are grouped by the KEGG pathway of their KEGG reaction, so a group may be only a fragment of its pathway. Arrows are two-way because the pipeline did not curate directions.

- (KDO)2-(lauroyl)-lipid IVA + holo-[acyl-carrier protein] <=> a dodecanoyl-[acp] + (KDO)2-lipid IVA in the intracellular. R05146 (EC 2.3.1.-), encoded by BSVBI22_A0847 or MetaCyc_GJTI_859_MONOMER. KEGG R05146.
- H(+) + CMP + (KDO)2-lipid IVA <=> (KDO)-lipid IVA + CMP-3-deoxy-D-manno-octulosonate in the intracellular. CMP-3-deoxy-D-manno-oct-2-ulosonate:(KDO)-lipid IVA 3-deoxy-D-manno-oct-2-ulosonate transferase (EC 2.4.99.13), encoded by BSVBI22_B0211 or MetaCyc_GJTI_2440_MONOMER. KEGG R05074, R06285.
- H(+) + diphosphate(3-) + CMP-3-deoxy-D-manno-octulosonate <=> CTP(3-) + 3-deoxy-D-manno-octulosonate in the intracellular. CTP:3-deoxy-D-manno-octulosonate cytidylyltransferase (EC 2.7.7.38), encoded by BSVBI22_A0038 or MetaCyc_GJTI_39_MONOMER. KEGG R03351.
- phosphate + 3-deoxy-D-manno-octulosonate <=> 8-phosphonato-3-deoxy-D-manno-oct-2-ulosonate(3-) + H2O in the intracellular. 3-Deoxy-D-manno-octulosonate-8-phosphate 8-phosphohydrolase (EC 3.1.3.45), no gene assigned. KEGG R03350.
- D-arabinose 5-phosphate + H2O + phosphoenolpyruvate <=> 8-phosphonato-3-deoxy-D-manno-oct-2-ulosonate(3-) + phosphate in the intracellular. phosphoenolpyruvate:D-arabinose-5-phosphate C-(1-carboxyvinyl)transferase (phosphate-hydrolysing, 2-carboxy-2-oxoethyl-forming) (EC 2.5.1.55, 4.1.2.16), encoded by BSVBI22_A1129 or MetaCyc_GJTI_1149_MONOMER. KEGG R03254.
- H(+) + (KDO)-lipid IVA + CMP <=> lipid IVA(4-) + CMP-3-deoxy-D-manno-octulosonate in the intracellular. CMP-3-deoxy-D-manno-oct-2-ulosonate:lipid IVA 3-deoxy-D-manno-oct-2-ulosonate transferase (EC 2.4.99.12), encoded by BSVBI22_B0211 or MetaCyc_GJTI_2440_MONOMER. KEGG R04658.
- H(+) + lipid IVA(4-) + ADP <=> lipid A disaccharide + ATP in the intracellular. ATP:2,3,2',3'-tetrakis(3-hydroxytetradecanoyl)-D-glucosaminyl-beta-D-1,6-glucosaminyl-alpha-phosphate 4-O'-phosphotransferase (EC 2.7.1.130), encoded by BSVBI22_B0212 or MetaCyc_GJTI_2441_MONOMER. KEGG R04657.
- H(+) + lipid A disaccharide + UDP <=> UDP-2,3-bis(3-hydroxytetradecanoyl)-D-glucosamine(2-) + lipid X(2-) in the intracellular. UDP-2,3-bis(3-hydroxytetradecanoyl)glucosamine:2,3-bis-(3-hydroxytetradecanoyl)-alpha-D-glucosaminyl-1-phosphate 2,3-bis(3-hydroxytetradecanoyl)-glucosaminyltransferase (EC 2.4.1.182), encoded by BSVBI22_A1145 or MetaCyc_GJTI_1165_MONOMER. KEGG R04606.
- 2 H(+) + lipid X(2-) + UMP(2-) <=> UDP-2,3-bis(3-hydroxytetradecanoyl)-D-glucosamine(2-) + H2O in the intracellular. UDP-2,3-bis[(3R)-3-hydroxymyristoyl]-alpha-D-glucosamine 2,3-bis[(3R)-3-hydroxymyristoyl]-beta-D-glucosaminyl 1-phosphate phosphohydrolase (EC 3.6.1.54), no gene assigned. KEGG R04549.
- UDP-2,3-bis(3-hydroxytetradecanoyl)-D-glucosamine(2-) + holo-[acyl-carrier protein] <=> (3R)-3-Hydroxytetradecanoyl-[acyl-carrier protein] + UDP-3-O-[(3R)-3-hydroxytetradecanoyl]-D-glucosamine(1-) in the intracellular. (3R)-3-hydroxymyristoyl-[acyl-carrier protein]:UDP-3-O-[(3R)-3-hydroxymyristoyl]-alpha-D-glucosamine N-acetyltransferase (EC 2.3.1.191), encoded by BSVBI22_A1149. KEGG R04550.
- UDP-3-O-[(3R)-3-hydroxytetradecanoyl]-N-acetyl-alpha-D-glucosamine + holo-[acyl-carrier protein] <=> (3R)-3-Hydroxytetradecanoyl-[acyl-carrier protein] + UDP-N-acetyl-alpha-D-glucosamine(2-) in the intracellular. (R)-3-Hydroxytetradecanoly-[acyl-carrier-protein]:UDP-N-acetyl-glucosamine 3-O-(3-hydroxytetradecanoyl)transferase (EC 2.3.1.129), encoded by BSVBI22_A1147. KEGG R04567.
- H2O + UDP-3-O-[(3R)-3-hydroxytetradecanoyl]-N-acetyl-alpha-D-glucosamine <=> UDP-3-O-[(3R)-3-hydroxytetradecanoyl]-D-glucosamine(1-) + acetate in the intracellular. UDP-3-O-[(3R)-3-hydroxymyristoyl]-N-acetylglucosamine amidohydrolase (EC 3.5.1.108), encoded by BSVBI22_A1418 or MetaCyc_GJTI_1444_MONOMER. KEGG R04587.

Subsystem: Lipopolysaccharide biosynthesis